Peptidoglycan biosynthesis in Sphaerobacter thermophilus (strain DSM 20745 / S 6022)
Subsystem of Path2Models BMID000000141874, a genome-scale metabolic model of Sphaerobacter thermophilus (strain DSM 20745 / S 6022). It holds 15 reactions and 21 genes.
The model assigns no subsystems; reactions are grouped by the KEGG pathway of their KEGG reaction, so a group may be only a fragment of its pathway. Arrows are two-way because the pipeline did not curate directions.

- H(+) + UDP-N-acetylmuramoyl-L-alanyl-D-glutamyl-6-carboxy-L-lysyl-D-alanyl-D-alanine + ADP + phosphate <-> UDP-N-acetylmuramoyl-L-alanyl-D-gamma-glutamyl-meso-2,6-diaminoheptanedioate(4-) + ATP + D-alanyl-D-alanine in the intracellular. UDP-N-acetylmuramoyl-L-alanyl-D-glutamyl-meso-2,6-diaminoheptanedioate:D-alanyl-D-alanine ligase(ADP-forming) (EC 6.3.2.10, 6.3.2.15), encoded by Sthe_1995 or MetaCyc_GHJN_2050_MONOMER.
- H(+) + D-alanyl-D-alanine + ADP + phosphate <-> 2 D-alanine zwitterion + ATP in the intracellular. D-alanine:D-alanine ligase (ADP-forming) (EC 6.3.2.4), encoded by Sthe_1990 or MetaCyc_GHJN_2045_MONOMER.
- H(+) + ADP + UDP-N-acetyl-alpha-D-muramoyl-L-alanyl-gamma-D-glutamyl-L-lysyl-D-alanyl-D-alanine + phosphate <-> ATP + D-alanyl-D-alanine + UDP-N-acetylmuramoyl-L-alanyl-D-gamma-glutamyl-L-lysine(3-) in the intracellular. UDP-N-acetylmuramoyl-L-alanyl-D-glutamyl-L-lysine:alanyl-D-alanine ligase (ADP-forming) (EC 6.3.2.10), encoded by Sthe_1995.
- H(+) + UDP-N-acetylmuramoyl-L-alanyl-D-gamma-glutamyl-meso-2,6-diaminoheptanedioate(4-) + ADP + phosphate <-> ATP + meso-2,6-diaminopimelic acid dizwitterion + UDP-N-acetylmuramoyl-L-alanyl-D-glutamate(4-) in the intracellular. UDP-N-acetylmuramoyl-L-alanyl-D-glutamate:(L)-meso-2,6-diaminoheptanedioate gamma-ligase (ADP-forming) (EC 6.3.2.13), encoded by Sthe_1224 or MetaCyc_GHJN_1251_MONOMER.
- H(+) + ADP + phosphate + UDP-N-acetylmuramoyl-L-alanyl-D-glutamate(4-) <-> UDP-N-acetylmuramoyl-L-alaninate(3-) + ATP + D-glutamate in the intracellular. UDP-N-acetylmuramoyl-L-alanine:D-glutamate ligase(ADP-forming) (EC 6.3.2.9), encoded by Sthe_1993 or MetaCyc_GHJN_2048_MONOMER.
- H(+) + UDP-N-acetylmuramoyl-L-alaninate(3-) + ADP + phosphate <-> ATP + L-alanine zwitterion + UDP-N-acetyl-alpha-D-muramate in the intracellular. UDP-N-acetylmuramate:L-alanine ligase (ADP-forming) (EC 6.3.2.8), encoded by Sthe_1991 or MetaCyc_GHJN_2046_MONOMER.
- H(+) + NADH(2-) + UDP-N-acetyl-3-O-(1-carboxylatovinyl)-alpha-D-glucosamine <-> UDP-N-acetyl-alpha-D-muramate + NAD(+) in the intracellular. UDP-N-acetylmuramate:NADP+ oxidoreductase (EC 1.1.1.158), encoded by Sthe_1502.
- H(+) + UDP-N-acetyl-3-O-(1-carboxylatovinyl)-alpha-D-glucosamine + NADPH <-> NADP(+) + UDP-N-acetyl-alpha-D-muramate in the intracellular. UDP-N-acetylmuramate:NADP+ oxidoreductase (EC 1.1.1.158), encoded by Sthe_1502 or MetaCyc_GHJN_1542_MONOMER.
- H2O + Undecaprenyl diphosphate <-> H(+) + ditrans,octacis-undecaprenyl phosphate + phosphate in the intracellular. undecaprenyl-diphosphate phosphohydrolase (EC 3.6.1.27), encoded by Sthe_2017 or MetaCyc_GHJN_2072_MONOMER.
- undecaprenyldiphosphonato-N-acetylmuramoyl-L-alanyl-D-gamma-glutamyl-L-lysyl-D-alanyl-D-alanine + UMP(2-) <-> UDP-N-acetyl-alpha-D-muramoyl-L-alanyl-gamma-D-glutamyl-L-lysyl-D-alanyl-D-alanine + ditrans,octacis-undecaprenyl phosphate in the intracellular. UDPMurAc(oyl-L-Ala-D-gamma-Glu-L-Lys-D-Ala-D-Ala):undecaprenyl-phosphate phospho-N-acetylmuramoyl-pentapeptide-transferase (EC 2.7.8.13), encoded by Sthe_1994.
- UDP-N-acetylmuramoyl-L-alanyl-D-glutamyl-6-carboxy-L-lysyl-D-alanyl-D-alanine + ditrans,octacis-undecaprenyl phosphate <-> N-acetylmuramoyl-L-alanyl-D-glutamyl-meso-2,6-diaminopimelyl-D-alanyl-D-alanine-diphosphoundecaprenol + UMP(2-) in the intracellular. UDP-N-acetylmuramoyl-L-alanyl-gamma-D-glutamyl-meso-2,6-diaminopimeloyl-D-alanyl-D-alanine:undecaprenyl-phosphate phospho-N-acetylmuramoyl-pentapeptide-transferase (EC 2.7.8.13), encoded by Sthe_1994 or MetaCyc_GHJN_2049_MONOMER.
- H(+) + N-acetylmuramoyl-L-alanyl-D-glutamyl-meso-2,6-diaminopimelyl-D-alanyl-D-alanine-diphosphoundecaprenyl-N-acetylglucosamine + UDP <-> N-acetylmuramoyl-L-alanyl-D-glutamyl-meso-2,6-diaminopimelyl-D-alanyl-D-alanine-diphosphoundecaprenol + UDP-N-acetyl-alpha-D-glucosamine(2-) in the intracellular. UDP-N-acetyl-D-glucosamine:undecaprenyl-diphospho-N-acetylmuramoyl-L-alanyl-gamma-D-glutamyl-meso-2,6-diaminopimeloyl-D-alanyl-D-alanine 4-beta-N-acetylglucosaminlytransferase (EC 2.4.1.227), encoded by Sthe_0498 or MetaCyc_GHJN_499_MONOMER.
- UDP-N-acetyl-alpha-D-glucosamine(2-) + phosphoenolpyruvate <-> UDP-N-acetyl-3-O-(1-carboxylatovinyl)-alpha-D-glucosamine + phosphate in the intracellular. Phosphoenolpyruvate:UDP-N-acetyl-D-glucosamine 1-carboxyvinyl-transferase (EC 2.5.1.7), encoded by Sthe_1419 or MetaCyc_GHJN_1457_MONOMER.
- H(+) + undecaprenyldiphosphonato-N-acetyl-(N-acetylglucosaminyl)muramoyl-L-alanyl-gamma-D-glutamyl-L-lysyl-D-alanyl-D-alanine + UDP <-> undecaprenyldiphosphonato-N-acetylmuramoyl-L-alanyl-D-gamma-glutamyl-L-lysyl-D-alanyl-D-alanine + UDP-N-acetyl-alpha-D-glucosamine(2-) in the intracellular. UDP-N-acetyl-D-glucosamine:N-acetyl-alpha-D-muramyl(oyl-L-Ala-gamma-D-Glu-L-Lys-D-Ala-D-Ala)-diphosphoundecaprenol 4-beta-N-acetylglucosaminlytransferase (EC 2.4.1.227), encoded by Sthe_0498 or MetaCyc_GHJN_499_MONOMER.
- [GlcNAc-(1->4)-Mur2Ac(oyl-L-Ala-g-D-Glu-A2pm-D-Ala-D-Ala)]n-diphosphoundecaprenol + Undecaprenyl diphosphate <-> [GlcNAc-(1->4)-Mur2Ac(oyl-L-Ala-g-D-Glu-A2pm-D-Ala-D-Ala)]n-diphosphoundecaprenol + N-acetylmuramoyl-L-alanyl-D-glutamyl-meso-2,6-diaminopimelyl-D-alanyl-D-alanine-diphosphoundecaprenyl-N-acetylglucosamine in the intracellular. [poly-N-acetyl-D-glucosaminyl-(1->4)-(N-acetyl-D-muramoylpentapeptide)]-diphosphoundecaprenol:[N-acetyl-D-glucosaminyl-(1->4)-N-acetyl-D-muramoylpentapeptide]-diphosphoundecaprenol polysaccharidetransferase (EC 2.4.1.129), encoded by Sthe_1163.

Genes: Sthe_1995, MetaCyc_GHJN_2050_MONOMER, Sthe_1224, MetaCyc_GHJN_1251_MONOMER, Sthe_1991, MetaCyc_GHJN_2046_MONOMER, Sthe_1993, MetaCyc_GHJN_2048_MONOMER, Sthe_1990, MetaCyc_GHJN_2045_MONOMER, Sthe_1419, MetaCyc_GHJN_1457_MONOMER, Sthe_1502, MetaCyc_GHJN_1542_MONOMER, Sthe_2017, MetaCyc_GHJN_2072_MONOMER, Sthe_0498, MetaCyc_GHJN_499_MONOMER, Sthe_1994, MetaCyc_GHJN_2049_MONOMER, Sthe_1163